De Novo Triacylglycerol Biosynthesis TG(20:2(11Z,14Z)/15:0/22:5(7Z,10Z,13Z,16Z,19Z)) (SMP0160192, PW161861)

Organism: Bos taurus
Category: Metabolite Pathway / Metabolic
Propagated by homology from SMP0034542

Description:
A triglyceride (TG, triacylglycerol, TAG, or triacylglyceride) is an ester derived from glycerol and three fatty acids. Triglycerides are the main constituents of body fat in humans and other animals, as well as vegetable fat. They are also present in the blood to enable the bidirectional transference of adipose fat and blood glucose from the liver, and are a major component of human skin oils. (Wikipedia) De novo biosynthesis of triglycerides is also known as the phosphatidic acid pathway, and it is mainly associated with the liver and adipose tissue. All membrane-localized enzymes are coloured dark green in the image. First, dihydroxyacetone phosphate (or glycerone phosphate) from glycolysis is used by the cytosolic enzyme glycerol-3-phosphate dehydrogenase [NAD(+)] to synthesize sn-glycerol 3-phosphate. Second, the mitochondrial outer membrane enzyme glycerol-3-phosphate acyltransferase esterifies an acyl-group to the sn-1 position of sn-glycerol 3-phosphate to form 1-acyl-sn-glycerol 3-phosphate (lysophosphatidic acid or LPA). The next three steps are localized to the endoplasmic reticulum membrane. The enzyme 1-acyl-sn-glycerol-3-phosphate acyltransferase converts LPA into phosphatidic acid (1,2-diacyl-sn-glycerol 3-phosphate) by esterifying an acyl-group to the sn-2 position of the glycerol backbone. Next, magnesium-dependent phosphatidate phosphatase catalyzes the conversion of phosphatidic acid into diacylglycerol. Last, the enzyme diacylglycerol O-acyltransferase synthesizes triacylglycerol from diacylglycerol and a fatty acyl-CoA.

Reactions among these elements:
1. Dihydroxyacetone phosphate + NADH => Glycerol 3-phosphate + NAD; catalysed by Glycerol-3-phosphate dehydrogenase [NAD(+)], cytoplasmic (GPD1)
2. Eicosadienoyl-CoA + Glycerol 3-phosphate => Coenzyme A + LysoPA(20:2(11Z,14Z)/0:0); catalysed by Glycerol-3-phosphate acyltransferase (GNPAT)
3. LysoPA(20:2(11Z,14Z)/0:0) + Pentadecanoyl-CoA => Coenzyme A + PA(20:2(11Z,14Z)/15:0); catalysed by 1-Acyl-sn-glycerol-3-phosphate acyltransferase
4. PA(20:2(11Z,14Z)/15:0) + Water => DG(20:2(11Z,14Z)/15:0/0:0) + Phosphate; catalysed by Phosphatidate phosphatase
5. DG(20:2(11Z,14Z)/15:0/0:0) + Clupanodonoyl-CoA => TG(20:2(11Z,14Z)/15:0/22:5(7Z,10Z,13Z,16Z,19Z)) + Coenzyme A; catalysed by Diacylglycerol O-acyltransferase

Proteins:
Glycerol-3-phosphate dehydrogenase [NAD(+)], cytoplasmic (GPD1, Q5EA88)

Metabolites:
Clupanodonoyl-CoA; Coenzyme A; DG(20:2(11Z,14Z)/15:0/0:0); Dihydroxyacetone phosphate; Eicosadienoyl-CoA; Glycerol 3-phosphate; Hydrogen Ion; LysoPA(20:2(11Z,14Z)/0:0); NAD; NADH; PA(20:2(11Z,14Z)/15:0); Pentadecanoyl-CoA; Phosphate; TG(20:2(11Z,14Z)/15:0/22:5(7Z,10Z,13Z,16Z,19Z)); Water

References:
PMID 16305752, PMID 16276094, PMID 11860120, PMID 19393038, PMID 11827942, PMID 12077321